AGORA2 Staphylococcus aureus M1: Ubiquinone and other terpenoid-quinone biosynthesis
Organism: Staphylococcus aureus M1
24 reactions and 11 genes.

- 4-hydroxybenzoate + all-trans-Octaprenyl diphosphate => 3-Octaprenyl-4-hydroxybenzoate + Diphosphate in the cytosol. Hydroxybenzoate octaprenyltransferase (EC 2.5.1.39), no gene assigned.
- 3-Octaprenyl-4-hydroxybenzoate + proton => 2-Octaprenylphenol + Carbon dioxide in the cytosol. Octaprenyl-hydroxybenzoate decarboxylase (EC 4.1.1.-), no gene assigned.
- 2-Octaprenylphenol + 2 ATP + 3 Water + Nicotinamide adenine dinucleotide => 2-Octaprenyl-6-hydroxyphenol + 2 ADP + 3 proton + Nicotinamide adenine dinucleotide - reduced + 2 hydrogenphosphate in the cytosol. 2-Octaprenylphenol hydroxylase (anaerobic), no gene assigned.
- 2-Octaprenyl-6-hydroxyphenol + S-Adenosyl-L-methionine => 2-Octaprenyl-6-methoxyphenol + S-Adenosyl-L-homocysteine + proton in the cytosol. 2-octaprenyl-6-hydroxyphenol methylase (EC 2.1.1.222, 2.1.1.64), no gene assigned.
- 2-Octaprenyl-6-methoxyphenol + 2 ATP + 3 Water + Nicotinamide adenine dinucleotide => 2-Octaprenyl-6-methoxy-1,4-benzoquinol + 2 ADP + 3 proton + Nicotinamide adenine dinucleotide - reduced + 2 hydrogenphosphate in the cytosol. 2-octaprenyl-6-methoxyphenol hydroxylase (anaerobic) (EC 1.14.13.-), no gene assigned.
- 2-Octaprenyl-6-methoxy-1,4-benzoquinol + S-Adenosyl-L-methionine => 2-Octaprenyl-3-methyl-6-methoxy- 1,4-benzoquinol + S-Adenosyl-L-homocysteine + proton in the cytosol. 2-Octaprenyl-6-methoxy-benzoquinol methylase (EC 2.1.1.201), no gene assigned.
- 2-Octaprenyl-3-methyl-6-methoxy- 1,4-benzoquinol + 2 ATP + 3 Water + Nicotinamide adenine dinucleotide => 2-Octaprenyl-3-methyl-5-hydroxy-6-methoxy-1,4-benzoquinol + 2 ADP + 3 proton + Nicotinamide adenine dinucleotide - reduced + 2 hydrogenphosphate in the cytosol. 2-Octaprenyl-3-methyl-6-methoxy-1,4-benzoquinol hydroxylase (anaerobic) (EC 1.14.13.-), no gene assigned.
- 2-Octaprenyl-3-methyl-5-hydroxy-6-methoxy-1,4-benzoquinol + S-Adenosyl-L-methionine => S-Adenosyl-L-homocysteine + proton + Ubiquinol-8 in the cytosol. 3-Dimethylubiquinonol 3-methyltransferase (EC 2.1.1.64), no gene assigned.
- S-Adenosyl-L-homocysteine + Menaquinol 7 + Nicotinamide adenine dinucleotide phosphate => 2-Demethylmenaquinone 7 + S-Adenosyl-L-methionine + Nicotinamide adenine dinucleotide phosphate - reduced in the cytosol. S-adenosylmethione,2-demthylmenaquinone methyltransferase (menaquinone 7), no gene assigned.
- 2-Demethylmenaquinone 7 + Carbon dioxide + Nicotinamide adenine dinucleotide - reduced + Diphosphate => 1,4-Dihydroxy-2-naphthoate + all-trans-Heptaprenyl diphosphate + Nicotinamide adenine dinucleotide in the cytosol. 1,4-dihydroxy-2-naphthoate polyprenyltransferase (EC 2.5.1.74), no gene assigned.
- 1,4-Dihydroxy-2-naphthoate + all-trans-Octaprenyl diphosphate => 2-Demethylmenaquinone 8 + Carbon dioxide + proton + Diphosphate in the cytosol. 1,4-dihydroxy-2-naphthoate octaprenyltransferase, encoded by 1305598.3.933.peg.
- 2-Demethylmenaquinone 8 + S-Adenosyl-L-methionine <=> S-Adenosyl-L-homocysteine + proton + Menaquinone 8 in the cytosol. S-adenosylmethione:2-demthylmenaquinone methyltransferase (menaquinone 8), encoded by 1305598.3.265.peg or 1305598.3.1389.peg.
- 1,4-Dihydroxy-2-naphthoate + proton + all-trans-Octaprenyl diphosphate => 2-Demethylmenaquinol 8 + Carbon dioxide + Diphosphate in the cytosol. 1,4-dihydroxy-2-naphthoate octaprenyltransferase (EC 2.5.1.74), no gene assigned.
- 2-Demethylmenaquinol 8 + S-Adenosyl-L-methionine => S-Adenosyl-L-homocysteine + proton + Menaquinol 8 in the cytosol. S-adenosylmethione:2-demthylmenaquinole methyltransferase (menaquinone 8) (EC 2.1.1.163), no gene assigned.
- 2-Oxoglutarate + proton + Isochorismate <=> 2-Succinyl-6-hydroxy-2,4-cyclohexadiene-1-carboxylate + Carbon dioxide + Pyruvate in the cytosol. 2 succinyl 6 hydroxy 2 4 cyclohexadiene 1 carboxylate synthase (EC 4.2.99.20, 2.2.1.9), no gene assigned.
- 2-Succinyl-6-hydroxy-2,4-cyclohexadiene-1-carboxylate => Water + o-Succinylbenzoate in the cytosol. O-succinylbenzoate-CoA synthase (EC 4.2.1.-), encoded by 1305598.3.1781.peg.
- ATP + Coenzyme A + o-Succinylbenzoate => AMP + Diphosphate + O-Succinylbenzoyl-CoA in the cytosol. o-succinylbenzoate-CoA ligase (EC 6.2.1.26), encoded by 1305598.3.1782.peg.
- proton + O-Succinylbenzoyl-CoA => 1,4-Dihydroxy-2-naphthoyl-CoA + Water in the cytosol. 1,4-dihydroxy-2-naphthoyl-CoA synthase, encoded by BN843_RS05000.
- 1,4-Dihydroxy-2-naphthoyl-CoA + Water => Coenzyme A + 1,4-Dihydroxy-2-naphthoate + proton in the cytosol. 1,4-dihydroxy-2-naphthoyl-CoA hydrolase, encoded by 1305598.3.835.peg.
- O-Succinylbenzoyl-CoA => Coenzyme A + 1,4-Dihydroxy-2-naphthoate in the cytosol. naphthoate synthase (EC 4.1.3.36), encoded by 1305598.3.937.peg.
- 4-hydroxybenzoate + Pyruvate <=> chorismate in the cytosol. 4-hydroxybenzoate:pyruvate ligase, reversible, no gene assigned.
- chorismate <=> Isochorismate in the cytosol. isochorismate synthase (EC 5.4.99.6), encoded by 1305598.3.934.peg.
- 2-Oxoglutarate + proton + Isochorismate => 2-Succinyl-5-enolpyruvyl-6-hydroxy-3-cyclohexene-1-carboxylate + Carbon dioxide in the cytosol. 2-succinyl-5-enolpyruvyl-6-hydroxy-3-cyclohexene-1-carboxylic-acid synthase (EC 2.2.1.9), encoded by 1305598.3.935.peg.
- 2-Succinyl-5-enolpyruvyl-6-hydroxy-3-cyclohexene-1-carboxylate => 2-Succinyl-6-hydroxy-2,4-cyclohexadiene-1-carboxylate + Pyruvate in the cytosol. 2-succinyl-6-hydroxy-2,4-cyclohexadiene-1-carboxylate synthase (EC 4.2.99.20), encoded by 1305598.3.936.peg.

Genes: 1305598.3.265.peg, 1305598.3.1389.peg, 1305598.3.933.peg, BN843_RS05000, 1305598.3.934.peg, 1305598.3.835.peg, 1305598.3.937.peg, 1305598.3.935.peg, 1305598.3.936.peg, 1305598.3.1782.peg, 1305598.3.1781.peg